AGORA2 Helicobacter pylori CPY1662: Terpenoid backbone biosynthesis
Organism: Helicobacter pylori CPY1662
14 reactions and 9 genes.
Reactions are grouped by the subsystem they have in other AGORA2 strains.

1. 1-deoxy-D-xylulose 5-phosphate synthase, EC 4.1.3.37
   Glyceraldehyde 3-phosphate + H+ + Pyruvate → CO2 + 1-deoxy-D-xylulose 5-phosphate  (cytoplasm)
   Genes: 992015.3.485.peg

2. 1-deoxy-D-xylulose reductoisomerase, reversible, EC 1.1.1.267
   1-deoxy-D-xylulose 5-phosphate + H+ + NADPH ⇌ 2-C-methyl-D-erythritol 4-phosphate + NADP+  (cytoplasm)
   Genes: HPCPY1662_RS05305 or WP_001919507.1

3. 2-C-methyl-D-erythritol 4-phosphate cytidylyltransferase, EC 2.7.7.60
   2-C-methyl-D-erythritol 4-phosphate + CTP + H+ → 4-(cytidine 5-diphospho)-2-C-methyl-D-erythritol + Diphosphate  (cytoplasm)
   Genes: HPCPY1662_RS04240

4. 4-(cytidine 5-diphospho)-2-C-methyl-D-erythritol kinase, EC 2.7.1.148
   4-(cytidine 5-diphospho)-2-C-methyl-D-erythritol + ATP → 2-phospho-4-(cytidine 5-diphospho)-2-C-methyl-D-erythritol + ADP + H+  (cytoplasm)
   Genes: HPCPY1662_RS09020

5. 2-C-methyl-D-erythritol 2,4-cyclodiphosphate synthase, EC 4.6.1.12
   2-phospho-4-(cytidine 5-diphospho)-2-C-methyl-D-erythritol → 2-C-methyl-D-erythritol 2,4-cyclodiphosphate + CMP  (cytoplasm)
   Genes: HPCPY1662_RS04240

6. 2C-methyl-D-erythritol 2,4 cyclodiphosphate dehydratase, EC 1.17.7.1
   2-C-methyl-D-erythritol 2,4-cyclodiphosphate + NADH → 1-hydroxy-2-methyl-2-(E)-butenyl 4-diphosphate + H2O + NAD+  (cytoplasm)
   Genes: HPCPY1662_RS06865

7. 1-hydroxy-2-methyl-2-(E)-butenyl 4-diphosphate reductase (dmpp), EC 1.17.1.2
   1-hydroxy-2-methyl-2-(E)-butenyl 4-diphosphate + H+ + NADH → Dimethylallyl diphosphate + H2O + NAD+  (cytoplasm)
   Genes: WP_000403561.1 or HPCPY1662_RS07485

8. 4-hydroxy-3-methylbut-2-enyl diphosphate reductase (NADP), reversible, EC 1.17.1.2
   1-hydroxy-2-methyl-2-(E)-butenyl 4-diphosphate + H+ + NADPH ⇌ Dimethylallyl diphosphate + H2O + NADP+  (cytoplasm)
   Genes: HPCPY1662_RS07485 or WP_000403561.1

9. dimethylallyl-diphosphate:leachianone-G 2-dimethylallyltransferase
   Dimethylallyl diphosphate + Leachianone G ⇌ Diphosphate + Sophoraflavanone G  (cytoplasm)
   Genes: HPCPY1662_RS08875

10. 1-hydroxy-2-methyl-2-(E)-butenyl 4-diphosphate reductase (ipdp), EC 1.17.1.2
   1-hydroxy-2-methyl-2-(E)-butenyl 4-diphosphate + H+ + NADH → H2O + Isopentenyl diphosphate + NAD+  (cytoplasm)
   Genes: HPCPY1662_RS07485 or WP_000403561.1

11. all-trans-Heptaprenyltransferase, EC 2.5.1.90
   all-trans-Heptaprenyl diphosphate + Isopentenyl diphosphate → all-trans-Octaprenyl diphosphate + Diphosphate  (cytoplasm)

12. trans-hexaprenyltranstransferase, EC 2.5.1.30
   all-trans-Hexaprenyl diphosphate + Isopentenyl diphosphate → all-trans-Heptaprenyl diphosphate + Diphosphate  (cytoplasm)

13. Hexaprenyl-pyrophosphate-synthase, EC 2.5.1.83
   Farnesyl diphosphate + 3 Isopentenyl diphosphate → all-trans-Hexaprenyl diphosphate + 3 Diphosphate  (cytoplasm)

14. isopentenyl-diphosphateNAD(P)+ oxidoreductase, EC 1.17.1.2
   1-hydroxy-2-methyl-2-(E)-butenyl 4-diphosphate + H+ + NADPH → H2O + Isopentenyl diphosphate + NADP+  (cytoplasm)
   Genes: WP_000403561.1 or HPCPY1662_RS07485

Genes: HPCPY1662_RS09020, WP_000403561.1, HPCPY1662_RS07485, HPCPY1662_RS05305, WP_001919507.1, 992015.3.485.peg, HPCPY1662_RS08875, HPCPY1662_RS06865, HPCPY1662_RS04240